One subsystem of AOryzifermentans (Anna-cell/mimeco), a genome-scale metabolic model of an organism or community that the file does not name: 33 reactions.

1. Butanoate:CoA ligase (AMP-forming), EC 6.2.1.3
   ATP + CoA + Butyrate => PPi + H+ + AMP + Butyryl-CoA  (cytosol)

2. Palmitate:CoA ligase (AMP-forming), EC 6.2.1.3
   ATP + CoA + Palmitate => PPi + H+ + AMP + Palmitoyl-CoA  (cytosol)

3. FACOAL140(ISO), EC 6.2.1.3
   ATP + CoA + fa1 => PPi + AMP + fa1coa  (cytosol)

4. FACOAL150(anteiso), EC 6.2.1.3
   ATP + CoA + fa4 => PPi + AMP + fa4coa  (cytosol)

5. FACOAL150(ISO), EC 6.2.1.3
   ATP + CoA + fa3 => PPi + AMP + fa3coa  (cytosol)

6. FACOAL160(ISO), EC 6.2.1.3
   ATP + CoA + fa6 => PPi + AMP + fa6coa  (cytosol)

7. FACOAL170(anteiso), EC 6.2.1.3
   ATP + CoA + fa12 => PPi + AMP + fa12coa  (cytosol)

8. FACOAL170(ISO), EC 6.2.1.3
   ATP + CoA + fa11 => PPi + AMP + fa11coa  (cytosol)

9. acyl-coenzyme A ligase, EC 6.2.1.3
   ATP + CoA + Myristic acid => PPi + H+ + AMP + Myristoyl-CoA  (cytosol)

10. fatty-acid-CoA ligase (decanoate transport via vectoral Co-A coupling), EC 6.2.1.3
   ATP [cytosol] + CoA [cytosol] + H+ [extracellular space] + Decanoate [extracellular space] => PPi [cytosol] + 2 H+ [cytosol] + AMP [cytosol] + Decanoyl-CoA [cytosol]

11. fatty-acid-CoA ligase (dodecanoate transport via vectoral Co-A coupling), EC 6.2.1.3
   ATP [cytosol] + CoA [cytosol] + H+ [extracellular space] + ddca [extracellular space] => PPi [cytosol] + 2 H+ [cytosol] + AMP [cytosol] + Lauroyl-CoA [cytosol]

12. fatty-acid-CoA ligase (tetradecanoate transport via vectoral Co-A coupling), EC 6.2.1.3
   ATP [cytosol] + CoA [cytosol] + H+ [extracellular space] + Myristic acid [extracellular space] => PPi [cytosol] + 2 H+ [cytosol] + AMP [cytosol] + Myristoyl-CoA [cytosol]

13. fatty-acid-CoA ligase (tetradecenoate transport via vectoral Co-A coupling), EC 6.2.1.3
   ATP [cytosol] + CoA [cytosol] + H+ [extracellular space] + tetradecenoate [extracellular space] => PPi [cytosol] + H+ [cytosol] + AMP [cytosol] + Tetradecenoyl-CoA [cytosol]

14. fatty-acid-CoA ligase (hexadecanoate transport via vectoral Co-A coupling), EC 6.2.1.3
   ATP [cytosol] + CoA [cytosol] + H+ [extracellular space] + Palmitate [extracellular space] => PPi [cytosol] + 2 H+ [cytosol] + AMP [cytosol] + Palmitoyl-CoA [cytosol]

15. fatty-acid-CoA ligase (hexadecenoate transport via vectoral Co-A coupling), EC 6.2.1.3
   ATP [cytosol] + CoA [cytosol] + H+ [extracellular space] + hexadecenoate [extracellular space] => PPi [cytosol] + H+ [cytosol] + AMP [cytosol] + Hexadecenoyl-CoA [cytosol]

16. fatty-acid-CoA ligase (octadecanoate transport via vectoral Co-A coupling), EC 6.2.1.3
   ATP [cytosol] + CoA [cytosol] + H+ [extracellular space] + ocdca [extracellular space] => PPi [cytosol] + 2 H+ [cytosol] + AMP [cytosol] + strcoa [cytosol]

17. fatty-acid-CoA ligase (octadecenoate transport via vectoral Co-A coupling), EC 6.2.1.3
   ATP [cytosol] + CoA [cytosol] + H+ [extracellular space] + octadecenoate [extracellular space] => PPi [cytosol] + H+ [cytosol] + AMP [cytosol] + Octadecenoyl-CoA [cytosol]

18. fatty-acid-CoA ligase (hexanoate transport via vectoral Co-A coupling), EC 6.2.1.3
   ATP [cytosol] + CoA [cytosol] + H+ [extracellular space] + Hexanoate [extracellular space] => PPi [cytosol] + 2 H+ [cytosol] + AMP [cytosol] + Hexanoyl-CoA [cytosol]

19. fatty-acid-CoA ligase (octanoate transport via vectoral Co-A coupling), EC 6.2.1.3
   ATP [cytosol] + CoA [cytosol] + H+ [extracellular space] + octanoate [extracellular space] => PPi [cytosol] + 2 H+ [cytosol] + AMP [cytosol] + Octanoyl-CoA [cytosol]

20. octanoyl-CoA ligase, EC 6.2.1.3
   ATP + CoA + octanoate => PPi + H+ + AMP + Octanoyl-CoA  (cytosol)

21. fatty-acid--CoA ligase (octadecynoate), EC 6.2.1.3
   ATP + CoA + octadecynoate => PPi + AMP + Octadecynoyl-CoA  (cytosol)

22. acyl-coenzyme A ligase, EC 6.2.1.3
   ATP + CoA + ocdca => PPi + H+ + AMP + strcoa  (cytosol)

23. acyl-coenzyme A ligase, EC 6.2.1.3
   ATP + CoA + ddca => PPi + H+ + AMP + Lauroyl-CoA  (cytosol)

24. fatty-acid--CoA ligase (decanoate), peroxisomal, EC 6.2.1.3
   ATP + CoA + Decanoate => PPi + H+ + AMP + Decanoyl-CoA  (cytosol)

25. fatty-acid--CoA ligase (Iso-C16:1), EC 6.2.1.3
   ATP + CoA + Fatty acid (Iso-C16:1) <=> PPi + H+ + AMP + Iso-C16:1 CoA  (cytosol)

26. fatty-acid--CoA ligase (anteiso-C17:1), EC 6.2.1.3
   ATP + CoA + Fatty acid (Anteiso-C17:1) <=> PPi + H+ + AMP + Anteiso-C17:1 CoA  (cytosol)

27. fatty-acid--CoA ligase (Iso-C17:1), EC 6.2.1.3
   ATP + CoA + Fatty acid (Iso-C17:1) <=> PPi + H+ + AMP + Iso-C17:1 CoA  (cytosol)

28. fatty-acid--CoA ligase (Iso-C14:0), EC 6.2.1.3
   ATP + CoA + fa1 => PPi + AMP + Iso-C14:0 CoA  (cytosol)

29. fatty-acid--CoA ligase (anteiso-C15:0), EC 6.2.1.3
   ATP + CoA + fa4 => PPi + AMP + Anteiso-C15:0 CoA  (cytosol)

30. fatty-acid--CoA ligase (Iso-C15:0), EC 6.2.1.3
   ATP + CoA + fa3 => PPi + AMP + Iso-C15:0 CoA  (cytosol)

31. fatty-acid--CoA ligase (Iso-C16:0), EC 6.2.1.3
   ATP + CoA + fa6 => PPi + AMP + Iso-C16:0 CoA  (cytosol)

32. fatty-acid--CoA ligase (Iso-C17:0), EC 6.2.1.3
   ATP + CoA + fa11 => PPi + AMP + Iso-C17:0 CoA  (cytosol)

33. acyl coa transferase (c18:1(c9)), EC 6.2.1.3
   ATP + CoA + Oleate => PPi + H+ + AMP + cis-octadec-9-enoyl-coa  (cytosol)

Subsystem: 6-gingerol analog biosynthesis (engineered)